One subsystem of Rectum.out.p_ctg.gfa.seq.fa.len.circular.fa.090 (ParkinsonLab/ChickenGIT_modeling), a genome-scale metabolic model of an organism or community that the file does not name: 10 reactions and 9 genes.

reaction | equation | compartment | EC | gene rule | PMID
glutamate racemase | L-Glutamate <=> D-Glutamate | cytosol | 5.1.1.3 | Rectum_out_p_ctg_gfa_seq_fa_len_circular_6989_6249 | -
UDP-N-acetylmuramoyl-L-alanine:D-glutamate ligase(ADP-forming) | ATP + D-Glutamate + UDP-N-acetylmuramoyl-L-alanine => Phosphate + H+ + ADP + UDP-N-acetylmuramoyl-L-alanyl-D-glutamate | cytosol | 6.3.2.9 | Rectum_out_p_ctg_gfa_seq_fa_len_circular_975973_977346 | -
UDP-N-acetylmuramoyl-L-alanyl-D-glutamate:(L)-meso-2,6-diaminoheptanedioate gamma-ligase (ADP-forming) | ATP + meso-2,6-Diaminopimelate + UDP-N-acetylmuramoyl-L-alanyl-D-glutamate => Phosphate + H+ + ADP + UDP-N-acetylmuramoyl-L-alanyl-D-gamma-glutamyl-meso-2-6-diaminopimelate | cytosol | 6.3.2.13 | Rectum_out_p_ctg_gfa_seq_fa_len_circular_84948_83509 | -
UDP-N-acetylmuramoyl-L-alanyl-D-glutamyl-meso-2,6-diaminoheptanedioate:D-alanyl-D-alanine ligase(ADP-forming) | ATP + Ala-Ala + UDP-N-acetylmuramoyl-L-alanyl-D-gamma-glutamyl-meso-2-6-diaminopimelate => Phosphate + H+ + ADP + UDP-N-acetylmuramoyl-L-alanyl-D-glutamyl-6-carboxy-L-lysyl-D-alanyl- D-alanine | cytosol | 6.3.2.10 | Rectum_out_p_ctg_gfa_seq_fa_len_circular_190046_188874 | -
Phosphoenolpyruvate:UDP-N-acetyl-D-glucosamine 1-carboxyvinyl-transferase | Phosphoenolpyruvate + UDP-N-acetylglucosamine => Phosphate + UDP-N-acetylglucosamine enolpyruvate | cytosol | 2.5.1.7 | Rectum_out_p_ctg_gfa_seq_fa_len_circular_204262_205515 or Rectum_out_p_ctg_gfa_seq_fa_len_circular_52756_51533 | -
UDP-N-acetylmuramate:NADP+ oxidoreductase | H+ + NADH + UDP-N-acetylglucosamine enolpyruvate => NAD + UDP-MurNAc | cytosol | 1.3.1.98, 1.1.1.158 | Rectum_out_p_ctg_gfa_seq_fa_len_circular_1088138_1087173 | -
UDP-N-acetylmuramate:L-alanine ligase (ADP-forming) | ATP + L-Alanine + UDP-MurNAc => Phosphate + H+ + ADP + UDP-N-acetylmuramoyl-L-alanine | cytosol | 6.3.2.8 | Rectum_out_p_ctg_gfa_seq_fa_len_circular_1304210_1305562 | -
UDP-N-acetylmuramate:NADP+ oxidoreductase | H+ + NADPH + UDP-N-acetylglucosamine enolpyruvate => NADP + UDP-MurNAc | cytosol | 1.3.1.98, 1.1.1.158 | Rectum_out_p_ctg_gfa_seq_fa_len_circular_1088138_1087173 | -
D-AlanineD-Alanine ligase (ADP-forming) | ATP + 2 D-Alanine => Phosphate + H+ + ADP + Ala-Ala | cytosol | 6.3.2.4 | Rectum_out_p_ctg_gfa_seq_fa_len_circular_188689_187634 | -
UDP-N-acetylmuramoyl-L-alanyl-D-glutamyl-L-lysine:alanyl-D-alanine ligase (ADP-forming) | ATP + Ala-Ala + UDP-N-acetylmuramoyl-L-alanyl-D-glutamyl-L-lysine => Phosphate + H+ + ADP + UDP-N-acetylmuramoyl-L-alanyl-D-glutamyl-L-lysyl-D-alanyl-D-alanine | cytosol | 6.3.2.10 | Rectum_out_p_ctg_gfa_seq_fa_len_circular_190046_188874 | -

Genes: Rectum_out_p_ctg_gfa_seq_fa_len_circular_6989_6249, Rectum_out_p_ctg_gfa_seq_fa_len_circular_204262_205515, Rectum_out_p_ctg_gfa_seq_fa_len_circular_52756_51533, Rectum_out_p_ctg_gfa_seq_fa_len_circular_188689_187634, Rectum_out_p_ctg_gfa_seq_fa_len_circular_975973_977346, Rectum_out_p_ctg_gfa_seq_fa_len_circular_84948_83509, Rectum_out_p_ctg_gfa_seq_fa_len_circular_1088138_1087173, Rectum_out_p_ctg_gfa_seq_fa_len_circular_1304210_1305562, Rectum_out_p_ctg_gfa_seq_fa_len_circular_190046_188874

Subsystem: UDP-N-acetylmuramoyl-pentapeptide biosynthesis I (meso-diaminopimelate containing)